Selenocompound metabolism - Mesorhizobium ciceri CC1192
KEGG pathway mcic00450
Organism: Mesorhizobium ciceri CC1192 (Prokaryotes > Bacteria > Alphaproteobacteria > Mesorhizobium)
Derived from the reference map by orthology, which does not show that the pathway is active here.
Class: Metabolism > Metabolism of other amino acids

Reactions:
* L-Selenocysteine => L-Alanine + Hydrogen selenide. L-Selenocysteine + Reduced acceptor <=> Hydrogen selenide + L-Alanine + Acceptor (R03599, EC 4.4.1.16). Catalysed by cysteine desulfurase / selenocysteine lyase: A4R28_05135.
* Selenate => Adenylyl selenate. ATP + Selenate <=> Diphosphate + Adenylyl selenate (R04929, EC 2.7.7.4). Catalysed by bifunctional enzyme CysN/CysC: A4R28_02315; sulfate adenylyltransferase subunit 2: A4R28_02310.
* Se-Methyl-L-selenocysteine => Methaneselenol. Se-Methyl-L-selenocysteine + H2O <=> Pyruvate + Ammonia + Methaneselenol (R09366, EC 4.4.1.1). Catalysed by cystathionine gamma-lyase: A4R28_11950, A4R28_24200.
* L-Selenocystathionine => Selenohomocysteine. L-Selenocystathionine + H2O <=> Selenohomocysteine + Ammonia + Pyruvate (R04941, EC 4.4.1.13). Catalysed by cysteine-S-conjugate beta-lyase: A4R28_03765.
* Selenohomocysteine => L-Selenomethionine. Selenohomocysteine + 5-Methyltetrahydropteroyltri-L-glutamate <=> L-Selenomethionine + Tetrahydropteroyltri-L-glutamate (R09365, EC 2.1.1.13). Catalysed by 5-methyltetrahydrofolate--homocysteine methyltransferase: A4R28_29115, A4R28_09795, A4R28_09915.
* L-Selenomethionine => Methaneselenol. L-Selenomethionine + H2O <=> Methaneselenol + Ammonia + 2-Oxobutanoate (R04770, EC 4.4.1.1, 4.4.1.11). Catalysed by cystathionine gamma-lyase: A4R28_11950, A4R28_24200; methionine-gamma-lyase: A4R28_12110.
* L-Selenomethionine => Selenomethionyl-tRNA(Met). ATP + L-Selenomethionine + tRNA(Met) <=> AMP + Diphosphate + Selenomethionyl-tRNA(Met) (R04773, EC 6.1.1.10). Catalysed by methionyl-tRNA synthetase: A4R28_07680.
* Selenite => Hydrogen selenide. Hydrogen selenide + 3 NADP+ + 3 H2O <=> Selenite + 3 NADPH + 5 H+ (R03596, EC 1.8.1.9). Catalysed by thioredoxin reductase (NADPH): A4R28_32655, A4R28_06540, A4R28_15455, A4R28_24655.
* Methylselenic acid => Methaneselenol. 2 NADPH + 2 H+ + Methylselenic acid <=> 2 NADP+ + 2 H2O + Methaneselenol (R09372, EC 1.8.1.9). Catalysed by thioredoxin reductase (NADPH): A4R28_32655, A4R28_06540, A4R28_15455, A4R28_24655.
